Generic genome-scale metabolic model of Homo sapiens (QuantitativeBiology/ai-hackathon-humangem): Inositol phosphate metabolism
Organism: Homo sapiens
93 reactions and 99 genes.

1. Phosphatidylinositol 4-Phosphate 3-Kinase, Endoplasmic Reticulum (MAR01618), EC 2.7.1.68
   1-phosphatidyl-1D-myo-inositol-4-phosphate + ATP → 1-phosphatidyl-1D-myo-inositol-3,4-bisphosphate + ADP + H+  (endoplasmic reticulum)
   Genes: PIK3C2B
   Evidence: PMID 9830063

2. 5-Diphosphoinositol pentakisphosphate diphosphohydrolase (MAR07654), EC 2.7.4.21
   5-pp-inspP5 + H2O → H+ + myo-inositol-hexakisphosphate + Pi  (nucleus)
   Genes: IP6K2 or PPIP5K2 or IP6K3 or PPIP5K1 or IP6K1

3. ATP:1D-myo-inositol-1,3,4,6-tetrakisphosphate 5-phosphotransferase (MAR08800), EC 2.7.1.151
   1D-myo-inositol-1,3,4,6-tetrakisphosphate + ATP → 1D-myo-inositol-1,3,4,5,6-pentakisphosphate + ADP + H+  (nucleus)
   Genes: IPMK

4. inositol-hexakisphosphate 5-kinase (MAR08836), EC 2.7.4.21
   1D-myo-inositol-bisdiphosphate-tetrakisphosphate + 2 H2O → 1D-myo-inositol-1,3,4,5,6-pentakisphosphate + H+ + Pi + PPi  (nucleus)
   Genes: IP6K2 or PPIP5K2 or IP6K3 or PPIP5K1 or IP6K1

5. phosphoinositide phospholipase C (PI pool) (MAR00663), EC 3.1.4.11
   H2O + PI pool → 1,2-diacylglycerol-LD-PI pool + H+ + inositol-1-phosphate  (cytosol)
   Genes: PLCB4 or PLCH1 or PLCD4 or PLCG1 or PLCB2 or PLCE1 or PLCZ1 or PLCH2 or PLCB3 or PLCD3 or PLCB1 or PLCD1 or PLCG2 or PLCXD2
   Evidence: PMID 11509606, 7356635

6. inositol-3-phosphate synthase (inositol-1-phosphate) (MAR04308), EC 5.5.1.4
   inositol-1-phosphate → glucose-6-phosphate  (cytosol)
   Genes: ISYNA1
   Evidence: PMID 12941308

7. 1D-myo-inositol-3-phosphate lyase (isomerizing) (MAR06572), EC 5.5.1.4
   glucose-6-phosphate → 1D-myo-inositol-3-phosphate  (cytosol)
   Genes: ISYNA1

8. 1D-myo-inositol 3-phosphate phosphohydrolase (MAR06571), EC 3.1.3.25
   1D-myo-inositol-3-phosphate + H2O → inositol + Pi  (cytosol)
   Genes: IMPA1 or IMPA2

9. myo-Inositol:oxygen oxidoreductase (MAR06539), EC 1.13.99.1
   inositol + O2 → glucuronate + H+ + H2O  (cytosol)
   Genes: MIOX
   Evidence: PMID 15504367, 2226462, 6822903 Closed in the default model.

10. 1D-myo-inositol 1-phosphate phosphohydrolase (MAR06540), EC 3.1.3.25
   H2O + inositol-1-phosphate → inositol + Pi  (cytosol)
   Genes: IMPA1 or IMPA2
   Evidence: PMID 1319157, 2829849, 2906139, 2999094

11. ATP:1-phosphatidyl-1D-myo-inositol 3-phosphotransferase (MAR06542), EC 2.7.1.137
   ATP + PI pool → 1-phosphatidyl-1D-myo-inositol-3-phosphate + ADP + H+  (cytosol)
   Genes: PIK3C3

12. 1-Phosphatidyl-1D-myo-inositol 3-phosphate 3-phosphohydrolase (MAR06543), EC 3.1.3.64
   1-phosphatidyl-1D-myo-inositol-3-phosphate + H2O → PI pool + Pi  (cytosol)
   Genes: MTMR12 or MTM1
   Evidence: PMID 7556092

13. ATP:1-Phosphatidyl-1D-myo-inositol 4-phosphotransferase (MAR06546), EC 2.7.1.67
   ATP + PI pool → 1-phosphatidyl-1D-myo-inositol-4-phosphate + ADP + H+  (cytosol)
   Genes: PI4K2B or PI4KB or PI4K2A or PI4KA
   Evidence: PMID 7556092

14. ATP:1-Phosphatidyl-1D-myo-inositol 4-phosphotransferase (MAR06547), EC 3.1.3.-
   1-phosphatidyl-1D-myo-inositol-4-phosphate + H2O → PI pool + Pi  (cytosol)
   Genes: MTMR1 or MTMR2 or MTMR8 or TNS2 or NT5DC3 or FIG4 or CTDSPL2 or PTPRQ or MTMR6 or INPPL1 or PMPCA or INPP5F or SACM1L
   Evidence: PMID 7556092

15. 1-phosphatidylinositol-4-phosphate 5-kinase (PI pool) (MAR06579), EC 2.7.1.68
   ATP + PI pool → 1-phosphatidyl-1D-myo-inositol-5-phosphate + ADP + H+  (cytosol)
   Genes: PIP5K1B or PIP5K1A or PIP5KL1 or PIP5K1C
   Evidence: PMID 9211928, 10231032, 11493657, 10358929

16. ATP:1-phosphatidyl-1D-myo-inositol-5-phosphate 4-phosphotransferase (MAR06554), EC 2.7.1.149
   1-phosphatidyl-1D-myo-inositol-5-phosphate + ATP → ADP + H+ + phosphatidylinositol-4,5-bisphosphate  (cytosol)
   Genes: PIP4K2A or PIP4K2C or PIP4K2B
   Evidence: PMID 9356448, 7567999, 11756679, 9295334, 7567999, 11756679, 9356448, 7556092

17. Phosphatidyl-myo-inositol-4,5-bisphosphate 4-phosphohydrolase (MAR06552), EC 3.1.3.36
   H2O + phosphatidylinositol-4,5-bisphosphate → 1-phosphatidyl-1D-myo-inositol-4-phosphate + Pi  (cytosol)
   Genes: SYNJ2 or OCRL or INPP5E or SYNJ1 or INPP5B

18. ATP:1-phosphatidyl-1D-myo-inositol-4-phosphate 3-phosphotransferase (MAR06548), EC 2.7.1.154
   1-phosphatidyl-1D-myo-inositol-4-phosphate + ATP → 1-phosphatidyl-1D-myo-inositol-3,4-bisphosphate + ADP + H+  (cytosol)
   Genes: (PIK3C2A and PIK3C2B) or PIK3C2G or PIK3R5

19. 1-phosphatidyl-1D-myo-inositol-3,4-bisphosphate 4-phosphohydrolase (MAR06549), EC 3.1.3.66
   1-phosphatidyl-1D-myo-inositol-3,4-bisphosphate + H2O → 1-phosphatidyl-1D-myo-inositol-3-phosphate + Pi  (cytosol)
   Genes: INPP4A or INPP4B

20. ATP:1-phosphatidyl-1D-myo-inositol-3-phosphate 5-phosphotransferase (MAR06544), EC 2.7.1.150
   1-phosphatidyl-1D-myo-inositol-3-phosphate + ATP → 1-phosphatidyl-myo-inositol-3,5-bisphosphate + ADP + H+  (cytosol)
   Genes: PIKFYVE
   Evidence: PMID 9211928, 10231032, 11493657, 10358929

21. 1-phosphatidyl-myo-inositol-3,5-bisphosphate hydrolysis (MAR06545), EC 3.1.3.-
   1-phosphatidyl-myo-inositol-3,5-bisphosphate + H2O → 1-phosphatidyl-1D-myo-inositol-3-phosphate + Pi  (cytosol)
   Genes: MTMR7 or MTMR1 or MTMR2 or MTMR8 or TNS2 or NT5DC3 or FIG4 or SGPP1 or CTDSPL2 or PTPRQ or MTMR6 or DUSP11 or MTMR14 or INPPL1 or PMPCA or INPP5F or ASB12 or PLPP6 or SACM1L or MDP1

22. 1-phosphatidylinositol-4-phosphate 5-kinase (MAR08813), EC 2.7.1.68
   1-phosphatidyl-1D-myo-inositol-3-phosphate + ATP → 1-phosphatidyl-1D-myo-inositol-3,4-bisphosphate + ADP + H+  (cytosol)
   Genes: PIP5K1B or PIP5K1A or PIP5KL1 or PIP5K1C

23. 1-Phosphatidyl-1D-myo-inositol 3,4-bisphosphate 3-phosphohydrolase (MAR06550), EC 3.1.3.67
   1-phosphatidyl-1D-myo-inositol-3,4-bisphosphate + H2O → 1-phosphatidyl-1D-myo-inositol-4-phosphate + Pi  (cytosol)
   Genes: TPTE2 or PTEN

24. ATP:1-phosphatidyl-1D-myo-inositol-4-phosphate 5-phosphotransferase (MAR06551), EC 2.7.1.68
   1-phosphatidyl-1D-myo-inositol-4-phosphate + ATP → ADP + H+ + phosphatidylinositol-4,5-bisphosphate  (cytosol)
   Genes: PIP5K1B or PIP5K1A or PIP5KL1 or PIP5K1C

25. 1-phosphatidyl-1D-myo-inositol-4,5-bisphosphate 4-phosphohydrolase (MAR06553), EC 3.1.3.78
   H2O + phosphatidylinositol-4,5-bisphosphate → 1-phosphatidyl-1D-myo-inositol-5-phosphate + Pi  (cytosol)
   Genes: PIP4P2 or PIP4P1

26. phosphatidylinositol-3,4,5-trisphosphate 3-phosphatase (MAR06583), EC 3.1.3.67
   1-phosphatidyl-1D-myo-inositol-5-phosphate + H2O → PI pool + Pi  (cytosol)
   Genes: TPTE2 or PTEN
   Evidence: PMID 7556092, 9367831

27. phosphatidylinositol 3-kinase (1-phosphatidyl-1D-myo-inositol-5-phosphate) (MAR06587), EC 2.7.1.137
   1-phosphatidyl-1D-myo-inositol-5-phosphate + ATP → 1-phosphatidyl-myo-inositol-3,5-bisphosphate + ADP + H+  (cytosol)
   Genes: PIK3C3
   Evidence: PMID 9211928, 9043658, 11493657, 10358929

28. phosphatidylinositol 3-kinase (1-phosphatidyl-1D-myo-inositol-5-phosphate) (MAR08824), EC 2.7.1.137
   1-phosphatidyl-1D-myo-inositol-5-phosphate + ATP → ADP + H+ + phosphatidylinositol-3,5-bisphosphate  (cytosol)
   Genes: PIK3C3

29. phosphatidylinositol-3,5-bisphosphate hydrolysis (MAR06591), EC 3.1.3.-
   H2O + phosphatidylinositol-3,5-bisphosphate → 1-phosphatidyl-1D-myo-inositol-5-phosphate + Pi  (cytosol)
   Genes: MTMR7 or PHPT1 or MTMR1 or MTMR2 or MTMR8 or TNS2 or NT5DC3 or FIG4 or NT5C or CTDSPL2 or PTPRQ or MTMR6 or MTMR14 or INPPL1 or PMPCA or INPP5F or NT5M or PLPP6 or SACM1L or MDP1
   Evidence: PMID 7556092

30. 1-phosphatidylinositol-4-phosphate 5-kinase (MAR06595), EC 2.7.1.68
   ATP + phosphatidylinositol-3,5-bisphosphate → ADP + H+ + phosphatidylinositol-3,4,5-trisphosphate  (cytosol)
   Genes: PIP5K1A or PIP5KL1 or PIP5K1C
   Evidence: PMID 9211928, 10231032, 11493657, 10358929

31. Phosphatidylinositol-3,4,5-trisphosphate 3-phosphohydrolase (MAR06556), EC 3.1.3.67
   H2O + phosphatidylinositol-3,4,5-trisphosphate → phosphatidylinositol-4,5-bisphosphate + Pi  (cytosol)
   Genes: TPTE2 or PTEN

32. ATP:1-phosphatidyl-1D-myo-inositol-4,5-bisphosphate 3-phosphotransferase (MAR06555), EC 2.7.1.153
   ATP + phosphatidylinositol-4,5-bisphosphate → ADP + H+ + phosphatidylinositol-3,4,5-trisphosphate  (cytosol)
   Genes: (PIK3CA and PIK3R1) or PIK3CB or PIK3R2 or PIK3CG or PIK3R3 or PIK3R5 or PIK3CD

33. 1-phosphatidyl-1D-myo-inositol-3,4,5-trisphosphate 5-phosphohydrolase (MAR06557), EC 3.1.3.-
   H2O + phosphatidylinositol-3,4,5-trisphosphate → 1-phosphatidyl-1D-myo-inositol-3,4-bisphosphate + Pi  (cytosol)
   Genes: MTMR7 or MTMR2 or MTMR8 or TNS2 or NT5DC3 or FIG4 or CTDSPL2 or PTPRQ or MTMR6 or INPPL1 or INPP5F or ASB12 or PLPP6 or SACM1L or MDP1
   Evidence: PMID 7556092

34. 1-phosphatidylinositol-4-phosphate 5-kinase (MAR06592), EC 2.7.1.68
   1-phosphatidyl-1D-myo-inositol-3,4-bisphosphate + ATP → ADP + H+ + phosphatidylinositol-3,4,5-trisphosphate  (cytosol)
   Genes: PIP5K1B or PIP5K1A or PIP5KL1 or PIP5K1C
   Evidence: PMID 9211928, 10231032, 11493657, 10358929

35. phosphatidylinositol-3,4,5-trisphosphate 3-phosphatase (MAR06558), EC 3.1.3.67
   H2O + phosphatidylinositol-3,4,5-trisphosphate → phosphatidylinositol-3,5-bisphosphate + Pi  (cytosol)
   Genes: TPTE2 or PTEN
   Evidence: PMID 7556092

36. 1-Phosphatidyl-1D-myo-inositol-4,5-bisphosphate inositoltrisphosphohydrolase (MAR06559), EC 3.1.4.11
   H2O + phosphatidylinositol-4,5-bisphosphate → 1,2-diacylglycerol-LD-PI pool + D-myo-inositol-1,4,5-trisphosphate + H+  (cytosol)
   Genes: PLCB4 or PLCH1 or PLCD4 or PLCG1 or PLCB2 or PLCE1 or PLCZ1 or PLCH2 or PLCB3 or PLCD3 or PLCB1 or PLCD1 or PLCG2 or PLCXD2

37. D-myo-Inositol-1,4,5-trisphosphate 5-phosphohydrolase (MAR06560), EC 3.1.3.56
   D-myo-inositol-1,4,5-trisphosphate + H2O → 1D-myo-inositol-1,4-bisphosphate + Pi  (cytosol)
   Genes: INPP5A or INPP5K or INPP5J

38. D-myo-Inositol-1,4-bisphosphate 1-phosphohydrolase (MAR06561), EC 3.1.3.57
   1D-myo-inositol-1,4-bisphosphate + H2O → 1D-myo-inositol-4-phosphate + Pi  (cytosol)
   Genes: INPP1

39. 1D-myo-inositol 4-phosphate phosphohydrolase (MAR06562), EC 3.1.3.25
   1D-myo-inositol-4-phosphate + H2O → inositol + Pi  (cytosol)
   Genes: IMPA1 or IMPA2

40. 1D-myo-inositol-1,4-bisphosphate hydrolysis (MAR08806)
   1D-myo-inositol-1,4-bisphosphate + H2O → inositol-1-phosphate + Pi  (cytosol)

41. ATP:1D-myo-inositol-1,4,5-trisphosphate 3-phosphotransferase (MAR06563), EC 2.7.1.127
   ATP + D-myo-inositol-1,4,5-trisphosphate → 1D-myo-inositol-1,3,4,5-tetrakisphosphate + ADP + H+  (cytosol)
   Genes: ITPKC or ITPKA or ITPKB

42. D-myo-Inositol 1,3,4,5-tetrakisphosphate 3-phosphohydrolase (MAR06564), EC 3.1.3.62
   1D-myo-inositol-1,3,4,5-tetrakisphosphate + H2O → D-myo-inositol-1,4,5-trisphosphate + Pi  (cytosol)
   Genes: MINPP1

43. ATP:1D-myo-inositol-1,4,5-trisphosphate 6-phosphotransferase (MAR06573), EC 2.7.1.151
   ATP + D-myo-inositol-1,4,5-trisphosphate → 1D-myo-inositol-1,4,5,6-tetrakisphosphate + ADP + H+  (cytosol)
   Genes: IPMK

44. ATP:1D-myo-inositol-1,4,5,6-tetrakisphosphate 3-phosphotransferase (MAR06574), EC 2.7.1.151
   1D-myo-inositol-1,4,5,6-tetrakisphosphate + ATP → 1D-myo-inositol-1,3,4,5,6-pentakisphosphate + ADP + H+  (cytosol)
   Genes: IPMK

45. ATP:1D-myo-inositol-3,4,5,6-tetrakisphosphate 1-phosphotransferase (MAR06575), EC 2.7.1.134
   1D-myo-inositol-1,3,4,5,6-pentakisphosphate + ADP + H+ ⇌ 1D-myo-inositol-3,4,5,6-tetrakisphosphate + ATP  (cytosol)
   Genes: ITPK1

46. ATP:1D-myo-inositol 1,3,4,5,6-pentakisphosphate 2-phosphotransferase (MAR06576), EC 2.7.1.158
   1D-myo-inositol-1,3,4,5,6-pentakisphosphate + ATP → ADP + H+ + myo-inositol-hexakisphosphate  (cytosol)
   Genes: IPPK

47. ATP:1D-myo-inositol-hexakisphosphate 5-phosphotransferase (MAR07652), EC 2.7.4.21
   ATP + myo-inositol-hexakisphosphate → 5-pp-inspP5 + ADP  (cytosol)
   Genes: IP6K2 or PPIP5K2 or IP6K3 or PPIP5K1 or IP6K1

48. 5-Diphosphoinositol pentakisphosphate diphosphohydrolase (MAR07655), EC 3.6.1.52
   5-pp-inspP5 + H2O → H+ + myo-inositol-hexakisphosphate + Pi  (cytosol)
   Genes: NUDT10 or NUDT4 or NUDT11 or NUDT3

49. ATP:1D-myo-inositol-5-diphosphate-pentakisphosphate phosphotransferase (MAR07656), EC 2.7.4.24
   5-pp-inspP5 + ATP → 1D-myo-inositol-bisdiphosphate-tetrakisphosphate + ADP  (cytosol)
   Genes: PPIP5K2 or PPIP5K1

50. inositol-hexakisphosphate 5-kinase (MAR08835), EC 2.7.4.21
   1D-myo-inositol-bisdiphosphate-tetrakisphosphate + 2 H2O → 1D-myo-inositol-1,3,4,5,6-pentakisphosphate + H+ + Pi + PPi  (cytosol)
   Genes: IP6K2 or PPIP5K2 or IP6K3 or PPIP5K1 or IP6K1

51. inositol polyphosphate multikinase (1D-myo-inositol-1,3,4,5,6-pentakisphosphate) (MAR10067), EC 2.7.1.-
   1D-myo-inositol-1,3,4,5,6-pentakisphosphate + H2O → 1D-myo-inositol-1,4,5,6-tetrakisphosphate + Pi  (cytosol)
   Genes: IPMK

52. 1D-myo-inositol-1,4,5,6-tetrakisphosphate hydrolysis (MAR10068)
   1D-myo-inositol-1,4,5,6-tetrakisphosphate + H2O → D-myo-inositol-1,4,5-trisphosphate + Pi  (cytosol)

53. D-myo-Inositol 1,3,4,5-tetrakisphosphate 5-phosphohydrolase (MAR06565), EC 3.1.3.56, 3.1.3.86
   1D-myo-inositol-1,3,4,5-tetrakisphosphate + H2O → 1D-myo-inositol-1,3,4-trisphosphate + Pi  (cytosol)
   Genes: INPP5A or INPP5K or INPP5D or INPP5J

54. ATP:1D-myo-inositol-1,3,4-trisphosphate 5-phosphotransferase (MAR06566), EC 2.7.1.159
   1D-myo-inositol-1,3,4-trisphosphate + ATP → 1D-myo-inositol-1,3,4,5-tetrakisphosphate + ADP + H+  (cytosol)
   Genes: ITPK1

55. ATP:1D-myo-inositol-1,3,4-trisphosphate 6-phosphotransferase (MAR06567), EC 2.7.1.159
   1D-myo-inositol-1,3,4-trisphosphate + ATP → 1D-myo-inositol-1,3,4,6-tetrakisphosphate + ADP + H+  (cytosol)
   Genes: ITPK1

56. ATP:1D-myo-inositol-1,3,4,6-tetrakisphosphate 5-phosphotransferase (MAR06568), EC 2.7.1.140
   1D-myo-inositol-1,3,4,6-tetrakisphosphate + ATP → 1D-myo-inositol-1,3,4,5,6-pentakisphosphate + ADP + H+  (cytosol)
   Genes: IPMK

57. D-myo-Inositol 1,3,4-trisphosphate 1-phosphohydrolase (MAR06569), EC 3.1.3.57
   1D-myo-inositol-1,3,4-trisphosphate + H2O → 1D-myo-inositol-3,4-bisphosphate + Pi  (cytosol)
   Genes: INPP1

58. D-myo-Inositol-3,4-bisphosphate 4-phosphohydrolase (MAR06570), EC 3.1.3.66
   1D-myo-inositol-3,4-bisphosphate + H2O → 1D-myo-inositol-3-phosphate + Pi  (cytosol)
   Genes: INPP4A or INPP4B

59. 1D-myo-inositol-1,3,4-trisphosphate hydrolysis (MAR08801)
   1D-myo-inositol-1,3,4-trisphosphate + H2O → inositol-1,3-bisphosphate + Pi  (cytosol)

60. D-myo-Inositol-1,3-bisphosphate 3-phosphohydrolase (MAR08802), EC 3.1.3.64
   H2O + inositol-1,3-bisphosphate → inositol-1-phosphate + Pi  (cytosol)
   Genes: MTM1

61. phosphoinositide phospholipase C (1-phosphatidyl-1D-myo-inositol-4-phosphate) (MAR08822), EC 3.1.4.11
   1-phosphatidyl-1D-myo-inositol-4-phosphate + H2O → 1,2-diacylglycerol-LD-PI pool + 1D-myo-inositol-1,4-bisphosphate + H+  (cytosol)
   Genes: PLCB4 or PLCH1 or PLCD4 or PLCG1 or PLCB2 or PLCE1 or PLCZ1 or PLCH2 or PLCB3 or PLCD3 or PLCB1 or PLCD1 or PLCG2 or PLCXD2

62. 1-phosphatidylinositol-4-phosphate 5-kinase (MAR08815), EC 2.7.1.68
   1-phosphatidyl-1D-myo-inositol-3-phosphate + ATP → ADP + H+ + phosphatidylinositol-3,5-bisphosphate  (cytosol)
   Genes: PIP5K1B or PIP5K1A or PIP5KL1 or PIP5K1C

63. 1-phosphatidylinositol-4-phosphate 5-kinase (PI pool) (MAR06580), EC 2.7.1.68
   ATP + PI pool → 1-phosphatidyl-1D-myo-inositol-5-phosphate + ADP + H+  (Golgi apparatus)
   Genes: PIP5K1B or PIP5K1A or PIP5KL1 or PIP5K1C
   Evidence: PMID 9211928, 10231032, 11493657, 10358929

64. phosphatidylinositol-3,4,5-trisphosphate 3-phosphatase (MAR06584), EC 3.1.3.67
   1-phosphatidyl-1D-myo-inositol-5-phosphate + H2O → PI pool + Pi  (Golgi apparatus)
   Genes: TPTE2 or PTEN
   Evidence: PMID 7556092, 9367831

65. phosphatidylinositol 3-kinase (1-phosphatidyl-1D-myo-inositol-5-phosphate) (MAR06588), EC 2.7.1.137
   1-phosphatidyl-1D-myo-inositol-5-phosphate + ATP → 1-phosphatidyl-myo-inositol-3,5-bisphosphate + ADP + H+  (Golgi apparatus)
   Genes: PIK3C3
   Evidence: PMID 9211928, 9043658, 11493657, 10358929

66. 1-phosphatidylinositol-4-phosphate 5-kinase (PI pool) (MAR06581), EC 2.7.1.68
   ATP + PI pool → 1-phosphatidyl-1D-myo-inositol-5-phosphate + ADP + H+  (endoplasmic reticulum)
   Genes: PIP5K1B or PIP5K1A or PIP5KL1 or PIP5K1C
   Evidence: PMID 9211928, 10231032, 11493657, 10358929

67. phosphatidylinositol-3,4,5-trisphosphate 3-phosphatase (MAR06585), EC 3.1.3.67
   1-phosphatidyl-1D-myo-inositol-5-phosphate + H2O → PI pool + Pi  (endoplasmic reticulum)
   Genes: TPTE2 or PTEN
   Evidence: PMID 7556092, 9367831

68. ATP:1-phosphatidyl-1D-myo-inositol 3-phosphotransferase (MAR08827), EC 2.7.1.154
   ATP + PI pool → 1-phosphatidyl-1D-myo-inositol-3-phosphate + ADP + H+  (endoplasmic reticulum)
   Genes: (PIK3C2A and PIK3C2B) or PIK3C2G

69. phosphatidylinositol 3-kinase (1-phosphatidyl-1D-myo-inositol-5-phosphate) (MAR06589), EC 2.7.1.137
   1-phosphatidyl-1D-myo-inositol-5-phosphate + ATP → 1-phosphatidyl-myo-inositol-3,5-bisphosphate + ADP + H+  (endoplasmic reticulum)
   Genes: PIK3C3
   Evidence: PMID 9211928, 9043658, 11493657, 10358929

70. phosphatidylinositol-4-phosphate 3-kinase (MAR08825), EC 2.7.1.154
   1-phosphatidyl-1D-myo-inositol-5-phosphate + ATP → ADP + H+ + phosphatidylinositol-3,5-bisphosphate  (endoplasmic reticulum)
   Genes: (PIK3C2A and PIK3C2B) or PIK3C2G

71. inositol polyphosphate multikinase (1D-myo-inositol-1,3,4,5-tetrakisphosphate) (MAR08799), EC 2.7.1.151
   1D-myo-inositol-1,3,4,5-tetrakisphosphate + ATP → 1D-myo-inositol-1,3,4,5,6-pentakisphosphate + ADP + H+  (nucleus)
   Genes: IPMK

72. ATP:1D-myo-inositol-1,4,5,6-tetrakisphosphate 3-phosphotransferase (MAR08803), EC 2.7.1.151
   1D-myo-inositol-1,4,5,6-tetrakisphosphate + ATP → 1D-myo-inositol-1,3,4,5,6-pentakisphosphate + ADP + H+  (nucleus)
   Genes: IPMK

73. ATP:1D-myo-inositol-1,4,5-trisphosphate 6-phosphotransferase (MAR08804), EC 2.7.1.151
   ATP + D-myo-inositol-1,4,5-trisphosphate → 1D-myo-inositol-1,4,5,6-tetrakisphosphate + ADP + H+  (nucleus)
   Genes: IPMK

74. ATP:1D-myo-inositol-1,4,5-trisphosphate 3-phosphotransferase (MAR08805), EC 2.7.1.151
   ATP + D-myo-inositol-1,4,5-trisphosphate → 1D-myo-inositol-1,3,4,5-tetrakisphosphate + ADP + H+  (nucleus)
   Genes: IPMK

75. Phosphatidylinositol-3,4,5-trisphosphate 3-phosphohydrolase (MAR08807), EC 3.1.3.67
   H2O + phosphatidylinositol-3,4,5-trisphosphate → phosphatidylinositol-4,5-bisphosphate + Pi  (nucleus)
   Genes: PTEN

76. ATP:1-phosphatidyl-1D-myo-inositol-4,5-bisphosphate 3-phosphotransferase (MAR08816), EC 2.7.1.153
   ATP + phosphatidylinositol-4,5-bisphosphate → ADP + H+ + phosphatidylinositol-3,4,5-trisphosphate  (nucleus)
   Genes: PIK3CB or PIK3CG or PIK3CA or PIK3CD

77. 1-phosphatidyl-1D-myo-inositol-3,4,5-trisphosphate 5-phosphohydrolase (MAR08808), EC 3.1.3.36, 3.1.3.86
   H2O + phosphatidylinositol-3,4,5-trisphosphate → 1-phosphatidyl-1D-myo-inositol-3,4-bisphosphate + Pi  (nucleus)
   Genes: INPPL1 or INPP5D

78. 1-Phosphatidyl-1D-myo-inositol 3,4-bisphosphate 3-phosphohydrolase (MAR08809), EC 3.1.3.64
   1-phosphatidyl-1D-myo-inositol-3,4-bisphosphate + H2O → 1-phosphatidyl-1D-myo-inositol-4-phosphate + Pi  (nucleus)
   Genes: MTM1

79. ATP:1-phosphatidyl-1D-myo-inositol-4-phosphate 3-phosphotransferase (MAR08819), EC 2.7.1.154
   1-phosphatidyl-1D-myo-inositol-4-phosphate + ATP → 1-phosphatidyl-1D-myo-inositol-3,4-bisphosphate + ADP + H+  (nucleus)
   Genes: (PIK3C2A and PIK3C2B) or PIK3C2G

80. 1-phosphatidyl-1D-myo-inositol-3,4-bisphosphate 4-phosphohydrolase (MAR08810), EC 3.1.3.66
   1-phosphatidyl-1D-myo-inositol-3,4-bisphosphate + H2O → 1-phosphatidyl-1D-myo-inositol-3-phosphate + Pi  (nucleus)
   Genes: INPP4A or INPP4B

81. 1-Phosphatidyl-1D-myo-inositol 3-phosphate 3-phosphohydrolase (MAR08812), EC 3.1.3.64, 3.1.3.67
   1-phosphatidyl-1D-myo-inositol-3-phosphate + H2O → PI pool + Pi  (nucleus)
   Genes: MTM1

82. ATP:1-phosphatidyl-1D-myo-inositol 3-phosphotransferase (MAR08829), EC 2.7.1.137
   ATP + PI pool → 1-phosphatidyl-1D-myo-inositol-3-phosphate + ADP + H+  (nucleus)
   Genes: PIK3C3

83. 1-phosphatidyl-1D-myo-inositol-3-phosphate phosphorylation (MAR08814), EC 2.7.1.68
   1-phosphatidyl-1D-myo-inositol-3-phosphate + ATP → 1-phosphatidyl-1D-myo-inositol-3,4-bisphosphate + ADP + H+  (nucleus)
   Genes: PIP5K1B or PIP5K1A or PIP5KL1 or PIP5K1C

84. 1-phosphatidyl-1D-myo-inositol-3,4-bisphosphate phosphorylation (MAR08811), EC 2.7.1.68
   1-phosphatidyl-1D-myo-inositol-3,4-bisphosphate + ATP → ADP + H+ + phosphatidylinositol-3,4,5-trisphosphate  (nucleus)
   Genes: PIP5K1B or PIP5K1A or PIP5KL1

85. ATP:1-Phosphatidyl-1D-myo-inositol 4-phosphotransferase (MAR08830), EC 2.7.1.67
   ATP + PI pool → 1-phosphatidyl-1D-myo-inositol-4-phosphate + ADP + H+  (nucleus)
   Genes: PI4K2B or PI4KB or PI4K2A or PI4KA

86. ATP:1-Phosphatidyl-1D-myo-inositol 4-phosphotransferase (MAR08820)
   1-phosphatidyl-1D-myo-inositol-4-phosphate + H2O → PI pool + Pi  (nucleus)

87. PI pool phosphorylation (MAR08831), EC 2.7.1.68
   ATP + PI pool → 1-phosphatidyl-1D-myo-inositol-5-phosphate + ADP + H+  (nucleus)
   Genes: PIP5K1B or PIP5K1A or PIP5KL1 or PIP5K1C

88. ATP:1-phosphatidyl-1D-myo-inositol-5-phosphate 4-phosphotransferase (MAR08826), EC 2.7.1.149
   1-phosphatidyl-1D-myo-inositol-5-phosphate + ATP → ADP + H+ + phosphatidylinositol-4,5-bisphosphate  (nucleus)
   Genes: PIP4K2A or PIP4K2C or PIP4K2B

89. Phosphatidyl-myo-inositol-4,5-bisphosphate 4-phosphohydrolase (MAR08817), EC 3.1.3.36
   H2O + phosphatidylinositol-4,5-bisphosphate → 1-phosphatidyl-1D-myo-inositol-4-phosphate + Pi  (nucleus)
   Genes: SYNJ2 or OCRL or INPP5E or SYNJ1 or INPP5B

90. ATP:1-phosphatidyl-1D-myo-inositol-4-phosphate 5-phosphotransferase (MAR08821), EC 2.7.1.68
   1-phosphatidyl-1D-myo-inositol-4-phosphate + ATP → ADP + H+ + phosphatidylinositol-4,5-bisphosphate  (nucleus)
   Genes: PIP5K1B or PIP5K1A or PIP5KL1 or PIP5K1C

91. 1-Phosphatidyl-1D-myo-inositol-4,5-bisphosphate inositoltrisphosphohydrolase (MAR08818), EC 3.1.4.11
   H2O + phosphatidylinositol-4,5-bisphosphate → 1,2-diacylglycerol-LD-PI pool + D-myo-inositol-1,4,5-trisphosphate + H+  (nucleus)
   Genes: PLCB4 or PLCD4 or PLCG1 or PLCB2 or PLCE1 or PLCZ1 or PLCB3 or PLCD3 or PLCB1 or PLCD1 or PLCG2

92. phospholipase C beta (1-phosphatidyl-1D-myo-inositol-4-phosphate) (MAR08823), EC 3.1.4.11
   1-phosphatidyl-1D-myo-inositol-4-phosphate + H2O → 1,2-diacylglycerol-LD-PI pool + 1D-myo-inositol-1,4-bisphosphate + H+  (nucleus)
   Genes: PLCB1 Closed in the default model.

93. phospholipase C beta (PI pool) (MAR08833), EC 3.1.4.11
   H2O + PI pool → 1,2-diacylglycerol-LD-PI pool + H+ + inositol-1-phosphate  (nucleus)
   Genes: PLCB1 Closed in the default model.

Genes: PLCB4, PLCH1, PLCD4, PLCG1, PLCB2, PLCE1, PLCZ1, PLCH2, PLCB3, PLCD3, PLCB1, PLCD1, PLCG2, PLCXD2, PIK3C2B, ISYNA1, MIOX, IMPA1, IMPA2, PIK3C3, MTMR12, MTM1, PIKFYVE, MTMR7, MTMR1, MTMR2, MTMR8, TNS2, NT5DC3, FIG4, SGPP1, CTDSPL2, PTPRQ, MTMR6, DUSP11, MTMR14, INPPL1, PMPCA, INPP5F, ASB12, PLPP6, SACM1L, MDP1, PI4K2B, PI4KB, PI4K2A, PI4KA, PIK3C2A, PIK3C2G, PIK3R5, INPP4A, INPP4B, TPTE2, PTEN, PIP5K1B, PIP5K1A, PIP5KL1, PIP5K1C, SYNJ2, OCRL, INPP5E, SYNJ1, INPP5B, PIP4P2, PIP4P1, PIP4K2A, PIP4K2C, PIP4K2B, PIK3CA, PIK3R1, PIK3CB, PIK3R2, PIK3CG, PIK3R3, PIK3CD, INPP5A, INPP5K, INPP5J, INPP1, ITPKC, ITPKA, ITPKB, MINPP1, INPP5D, ITPK1, IPMK, IPPK, PHPT1, NT5C, NT5M, IP6K2, PPIP5K2, IP6K3, PPIP5K1, IP6K1, NUDT10, NUDT4, NUDT11, NUDT3